Fatty acid elongation in Pseudomonas sp. UW4
Subsystem of Path2Models BMID000000142352, a genome-scale metabolic model of Pseudomonas sp. UW4. It holds 20 reactions and 21 genes.
The model assigns no subsystems; reactions are grouped by the KEGG pathway of their KEGG reaction, so a group may be only a fragment of its pathway. Arrows are two-way because the pipeline did not curate directions.

1. butanoyl-CoA:acetyl-CoA C-butanoyltransferase (MNXR343_i), EC 2.3.1.155, 2.3.1.16, 2.3.1.9
   CoA + 3-oxohexanoyl-CoA ⇌ acetyl-CoA(4-) + butanoyl-CoA  (intracellular)
   Genes: PputUW4_00575 or PputUW4_01341 or PputUW4_01593 or PputUW4_01654 or PputUW4_01695 or PputUW4_01994 or PputUW4_02464 or PputUW4_03684
   KEGG R01177

2. (S)-hydroxyhexanoyl-CoA:NAD+ oxidoreductase (MNXR2901_i), EC 1.1.1.211, 1.1.1.35
   H(+) + NADH(2-) + 3-oxohexanoyl-CoA ⇌ (S)-3-hydroxyhexanoyl-CoA + NAD(+)  (intracellular)
   Genes: PputUW4_03523 or PputUW4_03683
   KEGG R04748

3. (S)-Hydroxyhexanoyl-CoA hydro-lyase (MNXR1866_i), EC 4.2.1.-, 4.2.1.17, 4.2.1.74
   H2O + trans-hex-2-enoyl-CoA ⇌ (S)-3-hydroxyhexanoyl-CoA  (intracellular)
   Genes: PputUW4_01690 or PputUW4_01692 or PputUW4_02466 or PputUW4_02788 or PputUW4_03523 or PputUW4_03679 or PputUW4_03683
   KEGG R04749

4. (S)-hydroxyoctanoyl-CoA:NAD+ oxidoreductase (MNXR2902_i), EC 1.1.1.211, 1.1.1.35
   H(+) + NADH(2-) + 3-oxooctanoyl-CoA ⇌ (S)-3-hydroxyoctanoyl-CoA + NAD(+)  (intracellular)
   Genes: PputUW4_03523 or PputUW4_03683
   KEGG R04745

5. (S)-Hydroxyoctanoyl-CoA hydro-lyase (MNXR1867_i), EC 4.2.1.17, 4.2.1.74
   H2O + trans-oct-2-enoyl-CoA ⇌ (S)-3-hydroxyoctanoyl-CoA  (intracellular)
   Genes: PputUW4_01690 or PputUW4_01692 or PputUW4_02466 or PputUW4_02788 or PputUW4_03523 or PputUW4_03679 or PputUW4_03683
   KEGG R04746

6. (S)-hydroxydecanoyl-CoA:NAD+ oxidoreductase (MNXR2903_i), EC 1.1.1.211, 1.1.1.35
   H(+) + NADH(2-) + 3-oxodecanoyl-CoA ⇌ (S)-3-hydroxydecanoyl-CoA + NAD(+)  (intracellular)
   Genes: PputUW4_03523 or PputUW4_03683
   KEGG R04743

7. (S)-Hydroxydecanoyl-CoA hydro-lyase (MNXR1868_i), EC 4.2.1.17, 4.2.1.74
   H2O + trans-dec-2-enoyl-CoA ⇌ (S)-3-hydroxydecanoyl-CoA  (intracellular)
   Genes: PputUW4_01690 or PputUW4_01692 or PputUW4_02466 or PputUW4_02788 or PputUW4_03523 or PputUW4_03679 or PputUW4_03683
   KEGG R04744

8. (S)-3-hydroxydodecanoyl-CoA:NAD+ oxidoreductase (MNXR2904_i), EC 1.1.1.211, 1.1.1.35
   H(+) + NADH(2-) + 3-oxolauroyl-CoA ⇌ (S)-3-hydroxylauroyl-CoA + NAD(+)  (intracellular)
   Genes: PputUW4_03523 or PputUW4_03683
   KEGG R04741

9. (S)-3-Hydroxydodecanoyl-CoA hydro-lyase (MNXR1869_i), EC 4.2.1.17, 4.2.1.74
   H2O + trans-dodec-2-enoyl-CoA(4-) ⇌ (S)-3-hydroxylauroyl-CoA  (intracellular)
   Genes: PputUW4_01690 or PputUW4_01692 or PputUW4_02466 or PputUW4_02788 or PputUW4_03523 or PputUW4_03679 or PputUW4_03683
   KEGG R04170

10. (S)-3-Hydroxytetradecanoyl-CoA:NAD+ oxidoreductase (MNXR2905_i), EC 1.1.1.211, 1.1.1.35
   H(+) + NADH(2-) + 3-oxotetradecanoyl-CoA ⇌ (S)-3-hydroxytetradecanoyl-CoA + NAD(+)  (intracellular)
   Genes: PputUW4_03523 or PputUW4_03683
   KEGG R04739

11. (S)-3-Hydroxytetradecanoyl-CoA hydro-lyase (MNXR1870_i), EC 4.2.1.17, 4.2.1.74
   H2O + trans-tetradec-2-enoyl-CoA ⇌ (S)-3-hydroxytetradecanoyl-CoA  (intracellular)
   Genes: PputUW4_01690 or PputUW4_01692 or PputUW4_02466 or PputUW4_02788 or PputUW4_03523 or PputUW4_03679 or PputUW4_03683
   KEGG R04740

12. (S)-3-Hydroxyhexadecanoyl-CoA:NAD+ oxidoreductase (MNXR2906_i), EC 1.1.1.211, 1.1.1.35
   H(+) + NADH(2-) + 3-oxopalmitoyl-CoA(4-) ⇌ NAD(+) + (S)-3-hydroxypalmitoyl-CoA  (intracellular)
   Genes: PputUW4_03523 or PputUW4_03683
   KEGG R04737

13. (S)-3-Hydroxyhexadecanoyl-CoA hydro-lyase (MNXR1871_i), EC 4.2.1.17, 4.2.1.74
   H2O + (E)-hexadec-2-enoyl-CoA ⇌ (S)-3-hydroxypalmitoyl-CoA  (intracellular)
   Genes: PputUW4_01690 or PputUW4_01692 or PputUW4_02466 or PputUW4_02788 or PputUW4_03523 or PputUW4_03679 or PputUW4_03683
   KEGG R04738

14. hexadecanoyl-CoA:NADP+ trans-2-oxidoreductase (MNXR14765_i), EC 1.3.1.38, 1.3.1.8
   H(+) + (E)-hexadec-2-enoyl-CoA + NADPH ⇌ NADP(+) + palmitoyl-CoA  (intracellular)
   Genes: PputUW4_04060
   KEGG R01278

15. trans-Tetradec-2-enoyl-CoA reductase (MNXR15513_i), EC 1.3.1.38, 1.3.1.8
   H(+) + NADPH + trans-tetradec-2-enoyl-CoA ⇌ myristoyl-CoA(4-) + NADP(+)  (intracellular)
   Genes: PputUW4_04060
   KEGG R03989

16. trans-Dodec-2-enoyl-CoA reductase (MNXR15466_i), EC 1.3.1.38, 1.3.1.8
   H(+) + NADPH + trans-dodec-2-enoyl-CoA(4-) ⇌ lauroyl-CoA(4-) + NADP(+)  (intracellular)
   Genes: PputUW4_04060
   KEGG R03856

17. trans-Dec-2-enoyl-CoA reductase (MNXR15771_i), EC 1.3.1.38, 1.3.1.8
   H(+) + trans-dec-2-enoyl-CoA + NADPH ⇌ decanoyl-CoA + NADP(+)  (intracellular)
   Genes: PputUW4_04060
   KEGG R04753

18. trans-Oct-2-enoyl-CoA reductase (MNXR11079_i), EC 1.3.1.38, 1.3.1.8
   H(+) + NADPH + trans-oct-2-enoyl-CoA ⇌ octanoyl-CoA(4-) + NADP(+)  (intracellular)
   Genes: PputUW4_04060
   KEGG R03776

19. trans-Hex-2-enoyl-CoA reductase (MNXR11078_i), EC 1.3.1.38, 1.3.1.8
   H(+) + NADPH + trans-hex-2-enoyl-CoA ⇌ NADP(+) + hexanoyl-CoA  (intracellular)
   Genes: PputUW4_04060
   KEGG R06985

20. Palmitoyl-CoA hydrolase (MNXR1988_i), EC 3.1.2.2, 3.1.2.22
   H2O + palmitoyl-CoA ⇌ H(+) + palmitate + CoA  (intracellular)
   Genes: PputUW4_05366 or PputUW4_04730 or PputUW4_01409 or PputUW4_04241 or PputUW4_04242
   KEGG R01274

Genes: PputUW4_00575, PputUW4_01341, PputUW4_01593, PputUW4_01654, PputUW4_01695, PputUW4_01994, PputUW4_02464, PputUW4_03684, PputUW4_03523, PputUW4_03683, PputUW4_01690, PputUW4_01692, PputUW4_02466, PputUW4_02788, PputUW4_03679, PputUW4_05366, PputUW4_04730, PputUW4_01409, PputUW4_04241, PputUW4_04242, PputUW4_04060